fuc101 (y1zh2/the-GEM-of-Kosakonia): Membrane Lipid Metabolism
Organism: an organism or community that the file does not name
56 reactions and 14 genes.
The model file names no subsystems; reactions are grouped by the subsystem or pathway that their identifiers have in BiGG, VMH, KEGG or MetaCyc, so a group may be only a fragment of its pathway.

reaction | equation | compartment | EC | gene rule | PMID
ACOAD8f: Acyl-CoA dehydrogenase (octadecanoyl-CoA) | FAD + Stearoyl-CoA (n-C18:0CoA) <-> FADH2 + Trans-Octadec-2-enoyl-CoA | cytosol | - | orf03426 | -
CTECOAI8: 3-cis-2-trans-enoyl-CoA isomerase | Octadecenoyl-CoA (n-C18:1CoA) <-> Trans-Octadec-2-enoyl-CoA | cytosol | 5.3.3.8 | orf02103 or orf04092 | -
ECOAH8: 3-hydroxyacyl-CoA dehydratase (3-hydroxyoctadecanoyl-CoA) | (S)-3-Hydroxyoctadecanoyl-CoA <-> H2O + Trans-Octadec-2-enoyl-CoA | cytosol | 4.2.1.134, 4.2.1.17 | orf01346 or orf02103 or orf04092 | -
CTECOAI6: 3-cis-2-trans-enoyl-CoA isomerase | Tetradecenoyl-CoA (n-C14:1CoA) <-> Trans-Tetradec-2-enoyl-CoA | cytosol | 5.3.3.8 | orf02103 or orf04092 | -
ECOAH6: 3-hydroxyacyl-CoA dehydratase (3-hydroxytetradecanoyl-CoA) | (S)-3-Hydroxytetradecanoyl-CoA <-> H2O + Trans-Tetradec-2-enoyl-CoA | cytosol | 4.2.1.17, 4.2.1.74 | orf01346 or orf02103 or orf04092 | -
CTECOAI7: 3-cis-2-trans-enoyl-CoA isomerase | Hexadecenoyl-CoA (n-C16:1CoA) <-> Trans-Hexadec-2-enoyl-CoA | cytosol | 5.3.3.8 | orf02103 or orf04092 | -
ACOAD7f: Acyl-CoA dehydrogenase (hexadecanoyl-CoA) | FAD + Palmitoyl-CoA (n-C16:0CoA) <-> FADH2 + Trans-Hexadec-2-enoyl-CoA | cytosol | 1.3.3.6, 1.3.8.7, 1.3.8.8, 1.3.8.9, 1.3.99.-, 1.3.99.3 | orf03426 | -
ECOAH7: 3-hydroxyacyl-CoA dehydratase (3-hydroxyhexadecanoyl-CoA) | (S)-3-Hydroxyhexadecanoyl-CoA <-> H2O + Trans-Hexadec-2-enoyl-CoA | cytosol | 4.2.1.17, 4.2.1.74 | orf01346 or orf02103 or orf04092 | -
ACACT10: 3-ketoacyl-CoA thiolase | 3-Oxododecanoyl-CoA + CoA -> Acetyl-CoA + Decanoyl-CoA (n-C10:0CoA) | cytosol | - | orf01345 or orf04093 | -
ACACT1r: Acetyl-CoA C-acetyltransferase | 2 Acetyl-CoA -> Acetoacetyl-CoA + CoA | cytosol | 2.3.1.9 | orf00769 or orf01345 or orf04093 | -
HACD1: 3-hydroxyacyl-CoA dehydrogenase (acetoacetyl-CoA) | Acetoacetyl-CoA + H+ + NADH <-> (S)-3-Hydroxybutanoyl-CoA + NAD+ | cytosol | 1.1.1.35 | orf01346 or orf04092 | -
ECOAH1: 3-hydroxyacyl-CoA dehydratase (3-hydroxybutanoyl-CoA) | (S)-3-Hydroxybutanoyl-CoA <-> Crotonoyl-CoA + H2O | cytosol | 4.2.1.150, 4.2.1.17, 4.2.1.55 | orf01346 or orf02103 or orf04092 | -
HACD1i: 3-hydroxyacyl-CoA dehydrogenase (acetoacetyl-CoA) | (S)-3-Hydroxybutanoyl-CoA + NAD+ -> Acetoacetyl-CoA + H+ + NADH | cytosol | 1.1.1.35 | orf01346 or orf04092 | -
KAT1: 3-ketoacyl-CoA thiolase | Acetoacetyl-CoA + CoA -> 2 Acetyl-CoA | cytosol | 2.3.1.9 | orf01345 or orf04093 | -
ACACT2r: Acetyl-CoA C-acyltransferase (butanoyl-CoA) (r) | Acetyl-CoA + Butanoyl-CoA -> 3-Oxohexanoyl-CoA + CoA | cytosol | 2.3.1.16, 2.3.1.9 | orf01345 or orf04093 | -
ACACT11: 3-ketoacyl-CoA thiolase | 3-Oxohexanoyl-CoA + CoA -> Acetyl-CoA + Butanoyl-CoA | cytosol | - | orf01345 or orf04093 | -
ACACT3r: Acetyl-CoA C-acyltransferase (hexanoyl-CoA) (r) | Acetyl-CoA + Hexanoyl-CoA (n-C6:0CoA) -> 3-Oxooctanoyl-CoA + CoA | cytosol | 2.3.1.9 | orf01345 or orf04093 | -
ACACT8: 3-ketoacyl-CoA thiolase | 3-Oxooctanoyl-CoA + CoA -> Acetyl-CoA + Hexanoyl-CoA (n-C6:0CoA) | cytosol | - | orf01345 or orf04093 | -
ACACT4r: Acetyl-CoA C-acyltransferase (octanoyl-CoA) (r) | Acetyl-CoA + Octanoyl-CoA (n-C8:0CoA) -> 3-Oxodecanoyl-CoA + CoA | cytosol | 2.3.1.16, 2.3.1.9 | orf01345 or orf04093 | -
ACACT13: 3-ketoacyl-CoA thiolase | 3-Oxodecanoyl-CoA + CoA -> Acetyl-CoA + Octanoyl-CoA (n-C8:0CoA) | cytosol | - | orf01345 or orf04093 | -
ACACT5r: Acetyl-CoA C-acyltransferase (decanoyl-CoA) (r) | Acetyl-CoA + Decanoyl-CoA (n-C10:0CoA) <-> 3-Oxododecanoyl-CoA + CoA | cytosol | 2.3.1.9 | orf01345 or orf04093 | -
HACD5: 3-hydroxyacyl-CoA dehydrogenase (3-oxododecanoyl-CoA) | 3-Oxododecanoyl-CoA + H+ + NADH <-> (S)-3-Hydroxydodecanoyl-CoA + NAD+ | cytosol | 1.1.1.211, 1.1.1.35 | orf01346 or orf04092 | -
ECOAH5: 3-hydroxyacyl-CoA dehydratase (3-hydroxydodecanoyl-CoA) | (S)-3-Hydroxydodecanoyl-CoA <-> Trans-Dodec-2-enoyl-CoA + H2O | cytosol | 4.2.1.17, 4.2.1.74 | orf01346 or orf02103 or orf04092 | -
ACOAD5f: Acyl-CoA dehydrogenase (dodecanoyl-CoA) | Dodecanoyl-CoA (n-C12:0CoA) + FAD <-> Trans-Dodec-2-enoyl-CoA + FADH2 | cytosol | 1.3.3.6, 1.3.8.7, 1.3.8.8, 1.3.99.-, 1.3.99.3 | orf03426 | -
HACD5i: 3-hydroxyacyl-CoA dehydrogenase (3-oxododecanoyl-CoA) | (S)-3-Hydroxydodecanoyl-CoA + NAD+ -> 3-Oxododecanoyl-CoA + H+ + NADH | cytosol | 1.1.1.211, 1.1.1.35 | orf01346 or orf04092 | -
ACACT6r: Acetyl-CoA C-acyltransferase (dodecanoyl-CoA) (r) | Acetyl-CoA + Dodecanoyl-CoA (n-C12:0CoA) -> 3-Oxotetradecanoyl-CoA + CoA | cytosol | 2.3.1.16, 2.3.1.9 | orf01345 or orf04093 | -
ACACT9: 3-ketoacyl-CoA thiolase | 3-Oxotetradecanoyl-CoA + CoA -> Acetyl-CoA + Dodecanoyl-CoA (n-C12:0CoA) | cytosol | - | orf01345 or orf04093 | -
ACACT7r: Acetyl-CoA C-acyltransferase (tetradecanoyl-CoA) (r) | Acetyl-CoA + Tetradecanoyl-CoA (n-C14:0CoA) <-> 3-Oxohexadecanoyl-CoA + CoA | cytosol | 2.3.1.155, 2.3.1.16, 2.3.1.9 | orf01345 or orf04093 | -
ACACT12: 3-ketoacyl-CoA thiolase | 3-Oxohexadecanoyl-CoA + CoA -> Acetyl-CoA + Tetradecanoyl-CoA (n-C14:0CoA) | cytosol | - | orf01345 or orf04093 | -
ACACT8r: Acetyl-CoA acyltransferase (hexadecanoyl-CoA), (r) | 3-Oxooctadecanoyl-CoA + CoA <-> Acetyl-CoA + Palmitoyl-CoA (n-C16:0CoA) | cytosol | - | orf01345 or orf04093 | -
ACCOAC: Acetyl-CoA carboxylase | Acetyl-CoA + ATP + Bicarbonate -> ADP + H+ + Malonyl CoA + Phosphate | cytosol | 6.4.1.2 | (orf00427 and orf00428 and orf03501) or (orf00427 and orf00428 and orf01365 and orf03501) | -
MCOATA: Malonyl-CoA-ACP transacylase | Acyl carrier protein + Malonyl CoA <-> CoA + Malonyl-[acyl-carrier protein] | cytosol | 2.3.1.-, 2.3.1.0, 2.3.1.39, 2.3.1.85, 2.3.1.86 | orf02681 and orf02683 | -
ACOXT: Acetyl-CoA:oxalate CoA-transferase | Acetyl-CoA + Oxalate <-> Acetate + Oxalyl-CoA | cytosol | - | orf02279 | -
VCACT: Acetyl-CoA C-acyltransferase (3-oxovaleryl-CoA) | Acetyl-CoA + Propanoyl-CoA <-> 3-Ocopentanoyl-CoA + CoA | cytosol | - | - | -
HVCD: 3-hydroxyacyl-CoA dehydrogenase (3-hydroxyacyl-CoA dehydrogenase (3-oxovaleryl-CoA)) | 3-Ocopentanoyl-CoA + H+ + NADH <-> 3-Hydroxypentoyl-CoA + NAD+ | cytosol | - | - | -
VECOAH: 3-hydroxyacyl-CoA dehydratase (3-hydroxypentanoyl-CoA) | 3-Hydroxypentoyl-CoA <-> H2O + Pent-2-enoyl-CoA | cytosol | - | orf02103 | -
ACOAD6f: Acyl-CoA dehydrogenase (tetradecanoyl-CoA) | FAD + Tetradecanoyl-CoA (n-C14:0CoA) -> FADH2 + Trans-Tetradec-2-enoyl-CoA | cytosol | 1.3.3.6, 1.3.8.7, 1.3.8.8, 1.3.8.9, 1.3.99.-, 1.3.99.3 | orf03426 | -
HACD7: 3-hydroxyacyl-CoA dehydrogenase (3-oxohexadecanoyl-CoA) | 3-Oxohexadecanoyl-CoA + H+ + NADH <-> (S)-3-Hydroxyhexadecanoyl-CoA + NAD+ | cytosol | 1.1.1.211, 1.1.1.35 | orf01346 or orf04092 | -
HACD7i: 3-hydroxyacyl-CoA dehydrogenase (3-oxohexadecanoyl-CoA) | (S)-3-Hydroxyhexadecanoyl-CoA + NAD+ -> 3-Oxohexadecanoyl-CoA + H+ + NADH | cytosol | 1.1.1.211, 1.1.1.35 | orf01346 or orf04092 | -
HACD6: 3-hydroxyacyl-CoA dehydrogenase (3-oxotetradecanoyl-CoA) | 3-Oxotetradecanoyl-CoA + H+ + NADH <-> (S)-3-Hydroxytetradecanoyl-CoA + NAD+ | cytosol | 1.1.1.211, 1.1.1.35 | orf01346 or orf04092 | -
HACD6i: 3-hydroxyacyl-CoA dehydrogenase (3-oxotetradecanoyl-CoA) | (S)-3-Hydroxytetradecanoyl-CoA + NAD+ -> 3-Oxotetradecanoyl-CoA + H+ + NADH | cytosol | 1.1.1.211, 1.1.1.35 | orf01346 or orf04092 | -
ACOAD3f: Acyl-CoA dehydrogenase (octanoyl-CoA) | FAD + Octanoyl-CoA (n-C8:0CoA) -> FADH2 + Trans-Oct-2-enoyl-CoA | cytosol | 1.3.3.6, 1.3.8.7, 1.3.8.8, 1.3.99.-, 1.3.99.3 | orf03426 | -
ECOAH3: 3-hydroxyacyl-CoA dehydratase (3-hydroxyoctanoyl-CoA) | (S)-3-Hydroxyoctanoyl-CoA <-> H2O + Trans-Oct-2-enoyl-CoA | cytosol | 4.2.1.17, 4.2.1.74 | orf01346 or orf02103 or orf04092 | -
HACD4: 3-hydroxyacyl-CoA dehydrogenase (3-oxodecanoyl-CoA) | 3-Oxodecanoyl-CoA + H+ + NADH <-> (S)-3-Hydroxydecanoyl-CoA + NAD+ | cytosol | 1.1.1.211, 1.1.1.35 | orf01346 or orf04092 | -
ECOAH4: 3-hydroxyacyl-CoA dehydratase (3-hydroxydecanoyl-CoA) | (S)-3-Hydroxydecanoyl-CoA <-> Trans-Dec-2-enoyl-CoA + H2O | cytosol | 4.2.1.17, 4.2.1.74 | orf01346 or orf02103 or orf04092 | -
HACD4i: 3-hydroxyacyl-CoA dehydrogenase (3-oxodecanoyl-CoA) | (S)-3-Hydroxydecanoyl-CoA + NAD+ -> 3-Oxodecanoyl-CoA + H+ + NADH | cytosol | 1.1.1.211, 1.1.1.35 | orf01346 or orf04092 | -
ACOAD2f: Acyl-CoA dehydrogenase (hexanoyl-CoA) | FAD + Hexanoyl-CoA (n-C6:0CoA) <-> FADH2 + Trans-Hex-2-enoyl-CoA | cytosol | 1.3.99.3 | orf03426 | -
ECOAH2: 3-hydroxyacyl-CoA dehydratase (3-hydroxyhexanoyl-CoA) | (S)-3-Hydroxyhexanoyl-CoA <-> H2O + Trans-Hex-2-enoyl-CoA | cytosol | 4.2.1.17, 4.2.1.74 | orf01346 or orf02103 or orf04092 | -
HACD3: 3-hydroxyacyl-CoA dehydrogenase (3-oxooctanoyl-CoA) | 3-Oxooctanoyl-CoA + H+ + NADH -> (S)-3-Hydroxyoctanoyl-CoA + NAD+ | cytosol | 1.1.1.211, 1.1.1.35 | orf01346 or orf04092 | -
HACD3i: 3-hydroxyacyl-CoA dehydrogenase (3-oxooctanoyl-CoA) | (S)-3-Hydroxyoctanoyl-CoA + NAD+ -> 3-Oxooctanoyl-CoA + H+ + NADH | cytosol | 1.1.1.211, 1.1.1.35 | orf01346 or orf04092 | -
ACOAD1f: Acyl-CoA dehydrogenase (butanoyl-CoA) | Butanoyl-CoA + FAD -> Crotonoyl-CoA + FADH2 | cytosol | 1.3.3.6, 1.3.8.1, 1.3.8.7, 1.3.99.-, 1.3.99.3 | orf03426 | -
HACD2: 3-hydroxyacyl-CoA dehydrogenase (3-oxohexanoyl-CoA) | 3-Oxohexanoyl-CoA + H+ + NADH <-> (S)-3-Hydroxyhexanoyl-CoA + NAD+ | cytosol | 1.1.1.211, 1.1.1.35 | orf01346 or orf04092 | -
HACD2i: 3-hydroxyacyl-CoA dehydrogenase (3-oxohexanoyl-CoA) | (S)-3-Hydroxyhexanoyl-CoA + NAD+ -> 3-Oxohexanoyl-CoA + H+ + NADH | cytosol | 1.1.1.211, 1.1.1.35 | orf01346 or orf04092 | -
ACOAD4f: Acyl-CoA dehydrogenase (decanoyl-CoA) | Decanoyl-CoA (n-C10:0CoA) + FAD -> Trans-Dec-2-enoyl-CoA + FADH2 | cytosol | 1.3.99.3 | orf03426 | -
HACD8: 3-hydroxyacyl-CoA dehydrogenase (3-oxooctadecanoyl-CoA), peroxisomal | 3-Oxooctadecanoyl-CoA + H+ + NADH -> (S)-3-Hydroxyoctadecanoyl-CoA + NAD+ | cytosol | 1.1.1.35 | orf01346 or orf04092 | -
HACD8i: 3-hydroxyacyl-CoA dehydrogenase (3-oxooctadecanoyl-CoA) | (S)-3-Hydroxyoctadecanoyl-CoA + NAD+ -> 3-Oxooctadecanoyl-CoA + H+ + NADH | cytosol | 1.1.1.35 | orf01346 or orf04092 | -

Genes: orf01345, orf04093, orf00769, orf00427, orf00428, orf03501, orf01365, orf03426, orf02279, orf02103, orf04092, orf01346, orf02681, orf02683